A KEGG organism pathway
Organism: Thermocoleostomius sinensis (Prokaryotes > Bacteria > Cyanobacteriota > Thermocoleostomius) (part 3 of 3)
Derived from the reference map by orthology, which does not show that the pathway is active here.

[Further reactions]
Phosphatidate <=> CDP-diacylglycerol. CTP + Phosphatidate <=> Diphosphate + CDP-diacylglycerol (R01799, EC 2.7.7.41). Catalysed by phosphatidate cytidylyltransferase: OXH18_12285.
Phosphatidate <=> 1-Acyl-sn-glycerol 3-phosphate. Phosphatidate + CoA <=> 1-Acyl-sn-glycerol 3-phosphate + Acyl-CoA (R02241, EC 2.3.1.51). Catalysed by 1-acyl-sn-glycerol-3-phosphate acyltransferase: OXH18_09735.
1,2-Diacyl-sn-glycerol <=> Phosphatidate. ATP + 1,2-Diacyl-sn-glycerol <=> ADP + Phosphatidate (R02240, EC 2.7.1.107). Catalysed by diacylglycerol kinase (ATP): OXH18_03965.
ADP <=> ATP. ATP + NDP <=> ADP + Nucleoside triphosphate (R00331, EC 2.7.4.6). Catalysed by nucleoside-diphosphate kinase: ndk (OXH18_01045).
L-Glutamate 5-semialdehyde <=> L-Glutamyl 5-phosphate. L-Glutamate 5-semialdehyde + Orthophosphate + NADP+ <=> L-Glutamyl 5-phosphate + NADPH + H+ (R03313, EC 1.2.1.41). Catalysed by glutamate-5-semialdehyde dehydrogenase: OXH18_06360, OXH18_19065.
N-Acetyl-L-glutamate 5-semialdehyde <=> N-Acetyl-L-glutamate 5-phosphate. N-Acetyl-L-glutamate 5-semialdehyde + Orthophosphate + NADP+ <=> N-Acetyl-L-glutamate 5-phosphate + NADPH + H+ (R03443, EC 1.2.1.38). Catalysed by N-acetyl-gamma-glutamyl-phosphate reductase: argC (OXH18_10965).
N-Methylputrescine <=> 1-Methylpyrrolinium. N-Methylputrescine + Oxygen + H+ <=> 1-Methylpyrrolinium + Hydrogen peroxide + Ammonia (R04027, EC 1.4.3.21). Catalysed by primary-amine oxidase: OXH18_24305.
L-Ornithine <=> L-Proline. L-Ornithine <=> L-Proline + Ammonia (R00671, EC 4.3.1.12). Catalysed by arginine dihydrolase / ornithine cyclodeaminase: OXH18_05340.
sn-Glycerol 3-phosphate <=> Glycerone phosphate. sn-Glycerol 3-phosphate + NAD+ <=> Glycerone phosphate + NADH + H+ (R00842, EC 1.1.1.94). Catalysed by glycerol-3-phosphate dehydrogenase (NAD(P)+): OXH18_16375.
sn-Glycerol 3-phosphate <=> Glycerone phosphate. sn-Glycerol 3-phosphate + NADP+ <=> Glycerone phosphate + NADPH + H+ (R00844, EC 1.1.1.94). Catalysed by glycerol-3-phosphate dehydrogenase (NAD(P)+): OXH18_16375.
sn-Glycerol 3-phosphate <=> 1-Acyl-sn-glycerol 3-phosphate. Acyl phosphate + sn-Glycerol 3-phosphate <=> 1-Acyl-sn-glycerol 3-phosphate + Orthophosphate (R12241, EC 2.3.1.275). Catalysed by acyl phosphate:glycerol-3-phosphate acyltransferase: plsY (OXH18_21515).
D-Ribulose 5-phosphate <=> D-Xylulose 5-phosphate (R01529, EC 5.1.3.1). Catalysed by ribulose-phosphate 3-epimerase: rpe (OXH18_09300).
2-Polyprenyl-6-methoxyphenol <=> 2-Polyprenyl-6-methoxy-1,4-benzoquinone. 2-Polyprenyl-6-methoxyphenol + Oxygen <=> 2-Polyprenyl-6-methoxy-1,4-benzoquinone + H2O (R08773, EC 1.14.13.-). Catalysed by 2-octaprenyl-6-methoxyphenol hydroxylase: OXH18_02130.
D-Fructose 6-phosphate <=> D-Fructose 1,6-bisphosphate. ATP + D-Fructose 6-phosphate <=> ADP + D-Fructose 1,6-bisphosphate (R00756, EC 2.7.1.11). Catalysed by ATP-dependent phosphofructokinase / diphosphate-dependent phosphofructokinase: OXH18_01535.
D-Fructose 1,6-bisphosphate <=> Glycerone phosphate + D-Glyceraldehyde 3-phosphate (R01068, EC 4.1.2.13). Catalysed by fructose-bisphosphate aldolase, class II: fba (OXH18_09005); fructose-bisphosphate aldolase, class I: OXH18_17425.
D-Glyceraldehyde 3-phosphate <=> Glycerone phosphate (R01015, EC 5.3.1.1). Catalysed by triosephosphate isomerase (TIM): tpiA (OXH18_06475).
D-Glyceraldehyde 3-phosphate <=> 3-Phospho-D-glyceroyl phosphate. D-Glyceraldehyde 3-phosphate + Orthophosphate + NAD+ <=> 3-Phospho-D-glyceroyl phosphate + NADH + H+ (R01061, EC 1.2.1.12, 1.2.1.59). Catalysed by glyceraldehyde 3-phosphate dehydrogenase (phosphorylating): gap (OXH18_07265); glyceraldehyde-3-phosphate dehydrogenase (NAD(P)+) (phosphorylating): OXH18_20500.
D-Glyceraldehyde 3-phosphate <=> 3-Phospho-D-glyceroyl phosphate. D-Glyceraldehyde 3-phosphate + Orthophosphate + NADP+ <=> 3-Phospho-D-glyceroyl phosphate + NADPH + H+ (R01063, EC 1.2.1.59). Catalysed by glyceraldehyde-3-phosphate dehydrogenase (NAD(P)+) (phosphorylating): OXH18_20500.
D-Glyceraldehyde 3-phosphate + D-Fructose 6-phosphate <=> D-Erythrose 4-phosphate + D-Xylulose 5-phosphate. D-Fructose 6-phosphate + D-Glyceraldehyde 3-phosphate <=> D-Erythrose 4-phosphate + D-Xylulose 5-phosphate (R01067, EC 2.2.1.1). Catalysed by transketolase: tkt (OXH18_23805).
D-Glyceraldehyde 3-phosphate + Sedoheptulose 7-phosphate <=> D-Xylulose 5-phosphate + D-Ribose 5-phosphate. Sedoheptulose 7-phosphate + D-Glyceraldehyde 3-phosphate <=> D-Ribose 5-phosphate + D-Xylulose 5-phosphate (R01641, EC 2.2.1.1). Catalysed by transketolase: tkt.
D-Ribose 5-phosphate <=> 5-Phospho-alpha-D-ribose 1-diphosphate. ATP + D-Ribose 5-phosphate <=> AMP + 5-Phospho-alpha-D-ribose 1-diphosphate (R01049, EC 2.7.6.1). Catalysed by ribose-phosphate pyrophosphokinase: OXH18_23275.
D-Ribose 5-phosphate <=> D-Ribulose 5-phosphate (R01056, EC 5.3.1.6). Catalysed by ribose 5-phosphate isomerase A: rpiA (OXH18_21590).
D-Glyceraldehyde 3-phosphate + Sedoheptulose 7-phosphate <=> D-Erythrose 4-phosphate + D-Fructose 6-phosphate. Sedoheptulose 7-phosphate + D-Glyceraldehyde 3-phosphate <=> D-Erythrose 4-phosphate + D-Fructose 6-phosphate (R08575, EC 2.2.1.2). Catalysed by transaldolase: OXH18_07485, tal (OXH18_12555).
D-Fructose 6-phosphate <=> D-Fructose 1,6-bisphosphate. D-Fructose 1,6-bisphosphate + H2O <=> D-Fructose 6-phosphate + Orthophosphate (R00762, EC 3.1.3.11). Catalysed by fructose-1,6-bisphosphatase I: fbp (OXH18_01530); fructose-1,6-bisphosphatase II / sedoheptulose-1,7-bisphosphatase: glpX (OXH18_12310).
D-Fructose 6-phosphate <=> D-Fructose 1,6-bisphosphate. Diphosphate + D-Fructose 6-phosphate <=> Orthophosphate + D-Fructose 1,6-bisphosphate (R00764, EC 2.7.1.90). Catalysed by ATP-dependent phosphofructokinase / diphosphate-dependent phosphofructokinase: OXH18_01535.
2-Oxoadipate <=> Glutaryl-CoA. 2-Oxoadipate + CoA + NAD+ <=> Glutaryl-CoA + CO2 + NADH + H+ (R01933, EC 1.2.1.-). Catalysed by dihydrolipoyl dehydrogenase: lpdA.
Indole <=> L-Tryptophan. L-Serine + Indole <=> L-Tryptophan + H2O (R00674, EC 4.2.1.20). Catalysed by tryptophan synthase alpha chain: trpA; tryptophan synthase beta chain: trpB.
S-Adenosyl-L-methionine <=> S-Adenosylmethioninamine. S-Adenosyl-L-methionine + H+ <=> S-Adenosylmethioninamine + CO2 (R00178, EC 4.1.1.50). Catalysed by S-adenosylmethionine decarboxylase: OXH18_07965.
L-Arginine <=> Agmatine. L-Arginine <=> Agmatine + CO2 (R00566, EC 4.1.1.19). Catalysed by arginine decarboxylase: speA (OXH18_21510).
Agmatine <=> Putrescine. Agmatine + H2O <=> Putrescine + Urea (R01157, EC 3.5.3.11). Catalysed by agmatinase: OXH18_00025, speB (OXH18_01800).
Agmatine <=> N1-[(S)-3-amino-3-carboxypropyl]agmatine. N1-[(S)-3-amino-3-carboxypropyl]agmatine + NADP+ + H2O <=> Agmatine + L-Aspartate 4-semialdehyde + NADPH + H+ (R13291, EC 1.5.1.55). Catalysed by carboxyaminopropylagmatine dehydrogenase: OXH18_00020.
N1-[(S)-3-amino-3-carboxypropyl]agmatine <=> N1-(3-Aminopropyl)agmatine. N1-[(S)-3-amino-3-carboxypropyl]agmatine <=> N1-(3-Aminopropyl)agmatine + CO2 (R13284, EC 4.1.1.127). Catalysed by carboxyaminopropylagmatine decarboxylase: nspC (OXH18_00015).
Isocitrate <=> Oxalosuccinate. Isocitrate + NADP+ <=> Oxalosuccinate + NADPH + H+ (R01899, EC 1.1.1.42). Catalysed by isocitrate dehydrogenase: OXH18_00650, OXH18_00655.
Oxalosuccinate <=> 2-Oxoglutarate. Oxalosuccinate <=> 2-Oxoglutarate + CO2 (R00268, EC 1.1.1.42). Catalysed by isocitrate dehydrogenase: OXH18_00650, OXH18_00655.
(S)-Malate <=> Oxaloacetate. (S)-Malate + Quinone <=> Oxaloacetate + Hydroquinone (R00361, EC 1.1.5.4). Catalysed by malate dehydrogenase (quinone): OXH18_10445.
(S)-Malate <=> Fumarate. (S)-Malate <=> Fumarate + H2O (R01082, EC 4.2.1.2). Catalysed by fumarate hydratase, class II: fumC (OXH18_11130).
D-Glucose 1-phosphate <=> alpha-D-Glucose 6-phosphate (R00959, EC 5.4.2.2). Catalysed by phosphoglucomutase: pgm (OXH18_10200).
alpha-D-Glucose 6-phosphate <=> beta-D-Glucose 6-phosphate (R02739, EC 5.3.1.9). Catalysed by glucose-6-phosphate isomerase: OXH18_03025.
beta-D-Glucose 6-phosphate <=> D-Glucono-1,5-lactone 6-phosphate. beta-D-Glucose 6-phosphate + NADP+ <=> D-Glucono-1,5-lactone 6-phosphate + NADPH + H+ (R02736, EC 1.1.1.363, 1.1.1.49). Catalysed by glucose-6-phosphate 1-dehydrogenase: zwf (OXH18_01525).
D-Glucono-1,5-lactone 6-phosphate <=> 6-Phospho-D-gluconate. D-Glucono-1,5-lactone 6-phosphate + H2O <=> 6-Phospho-D-gluconate (R02035, EC 3.1.1.31). Catalysed by 6-phosphogluconolactonase: pgl (OXH18_03445).
6-Phospho-D-gluconate <=> D-Ribulose 5-phosphate. 6-Phospho-D-gluconate + NADP+ <=> D-Ribulose 5-phosphate + CO2 + NADPH + H+ (R01528, EC 1.1.1.44). Catalysed by 6-phosphogluconate dehydrogenase: gnd (OXH18_18035).
6-Phospho-D-gluconate <=> D-Ribulose 5-phosphate. 6-Phospho-D-gluconate + NAD+ <=> D-Ribulose 5-phosphate + CO2 + NADH + H+ (R10221, EC 1.1.1.343). Catalysed by 6-phosphogluconate dehydrogenase: gnd.
beta-D-Glucose 6-phosphate <=> D-Glucono-1,5-lactone 6-phosphate. beta-D-Glucose 6-phosphate + NAD+ <=> D-Glucono-1,5-lactone 6-phosphate + NADH + H+ (R10907, EC 1.1.1.363). Catalysed by glucose-6-phosphate 1-dehydrogenase: zwf.
alpha-D-Glucose 6-phosphate <=> beta-D-Fructose 6-phosphate (R02740, EC 5.3.1.9). Catalysed by glucose-6-phosphate isomerase: OXH18_03025.
alpha-D-Glucose 6-phosphate <=> D-Fructose 6-phosphate (R13199, EC 5.3.1.9). Catalysed by glucose-6-phosphate isomerase: OXH18_03025.
D-Glucose 1-phosphate <=> D-Glucose 6-phosphate (R08639, EC 5.4.2.2). Catalysed by phosphoglucomutase: pgm.
D-Glucose 6-phosphate <=> D-Glucose. ATP + D-Glucose <=> ADP + D-Glucose 6-phosphate (R00299, EC 2.7.1.2). Catalysed by glucokinase: OXH18_19785; glucokinase: OXH18_18785.
D-Gluconic acid <=> 6-Phospho-D-gluconate. ATP + D-Gluconic acid <=> ADP + 6-Phospho-D-gluconate (R01737, EC 2.7.1.12). Catalysed by gluconokinase: OXH18_17145.
D-Glucose <=> D-Glucono-1,5-lactone. D-Glucose + Ubiquinone <=> D-Glucono-1,5-lactone + Ubiquinol (R06620, EC 1.1.5.2). Catalysed by quinoprotein glucose dehydrogenase: OXH18_20120.
D-Glucose 6-phosphate <=> D-Fructose 6-phosphate (R00771, EC 5.3.1.9). Catalysed by glucose-6-phosphate isomerase: OXH18_03025.
1D-myo-Inositol 3-phosphate <=> myo-Inositol. 1D-myo-Inositol 3-phosphate + H2O <=> myo-Inositol + Orthophosphate (R01187, EC 3.1.3.25). Catalysed by myo-inositol-1(or 4)-monophosphatase: OXH18_02005, OXH18_21205.
Starch <=> D-Glucose 1-phosphate. Starch + Orthophosphate <=> Amylose + D-Glucose 1-phosphate (R02111, EC 2.4.1.1). Catalysed by glycogen phosphorylase: OXH18_00145, OXH18_00370, glgP (OXH18_02255), OXH18_09650, OXH18_09745; 4-alpha-glucanotransferase: malQ (OXH18_03015), malQ (OXH18_20845), malQ (OXH18_24985).
Starch <=> Maltose + Dextrin. Starch <=> Dextrin + Maltose (R02112, EC 3.2.1.1, 3.2.1.133). Catalysed by alpha-amylase: OXH18_05485; cyclomaltodextrinase / maltogenic alpha-amylase / neopullulanase: OXH18_24610; maltose alpha-D-glucosyltransferase / alpha-amylase: OXH18_01265, treS (OXH18_03020), OXH18_16485.
Maltodextrin <=> Maltose. Maltodextrin + H2O <=> Maltose (R11262, EC 3.2.1.1, 3.2.1.133). Catalysed by alpha-amylase: OXH18_05485; cyclomaltodextrinase / maltogenic alpha-amylase / neopullulanase: OXH18_24610; maltose alpha-D-glucosyltransferase / alpha-amylase: OXH18_01265, treS, OXH18_16485.
Succinate <=> Succinyl-CoA. ATP + Succinate + CoA <=> ADP + Orthophosphate + Succinyl-CoA (R00405, EC 6.2.1.5). Catalysed by succinyl-CoA synthetase alpha subunit: OXH18_04605; succinyl-CoA synthetase beta subunit: OXH18_04600.
Succinate <=> Fumarate. Quinone + Succinate <=> Hydroquinone + Fumarate (R02164, EC 1.3.5.1). Catalysed by succinate dehydrogenase flavoprotein subunit: OXH18_17785; succinate dehydrogenase iron-sulfur subunit: OXH18_18160; succinate dehydrogenase cytochrome b subunit: OXH18_09515.
L-Threonine <=> Glycine. L-Threonine <=> Glycine + Acetaldehyde (R00751, EC 4.1.2.48). Catalysed by threonine aldolase: OXH18_19950.
L-Threonine <=> 2-Oxobutanoate. L-Threonine <=> 2-Oxobutanoate + Ammonia (R00996, EC 4.3.1.19). Catalysed by threonine dehydratase: ilvA.
gamma-Carotene <=> Chlorobactene. gamma-Carotene + 2 Acceptor <=> Chlorobactene + 2 Reduced acceptor (R07541, EC 1.3.99.39). Catalysed by carotenoid phi-ring synthase / carotenoid chi-ring synthase: OXH18_10960.
(2'S)-Deoxymyxol 2'-alpha-L-fucoside <=> (3R,2'S)-Myxol 2'-alpha-L-fucoside (R07556, EC 1.14.13.-). Catalysed by beta-carotene hydroxylase: OXH18_10535.
(3R,2'S)-Myxol 2'-alpha-L-fucoside <=> (3S,2'S)-4-Ketomyxol 2'-alpha-L-fucoside. (3R,2'S)-Myxol 2'-alpha-L-fucoside + 2 Reduced acceptor + 2 Oxygen <=> (3S,2'S)-4-Ketomyxol 2'-alpha-L-fucoside + 2 Acceptor + 3 H2O (R07557, EC 1.14.99.64). Catalysed by beta-carotene/zeaxanthin 4-ketolase: OXH18_10945.
Geranyl diphosphate <=> all-trans-Nonaprenyl diphosphate. Geranyl diphosphate + 7 Isopentenyl diphosphate <=> all-trans-Nonaprenyl diphosphate + 7 Diphosphate (R09250, EC 2.5.1.84). Catalysed by all-trans-nonaprenyl-diphosphate synthase: sds.
beta-Carotene <=> Echinenone (R12179). Catalysed by beta-carotene ketolase (CrtO type): OXH18_01770.
Links Echinenone and 3'-Hydroxyechinenone. Echinenone + 2 Reduced ferredoxin + H+ + Oxygen <=> 3'-Hydroxyechinenone + 2 Oxidized ferredoxin + H2O (R07561, EC 1.14.13.-). Catalysed by beta-carotene hydroxylase: OXH18_10535.
Links 3'-Hydroxyechinenone and Phoenicoxanthin. 3'-Hydroxyechinenone + 2 Reduced acceptor + 2 Oxygen <=> Phoenicoxanthin + 2 Acceptor + 3 H2O (R07566, EC 1.14.99.64). Catalysed by beta-carotene/zeaxanthin 4-ketolase: OXH18_10945.
Adonixanthin <=> Astaxanthin. Adonixanthin + 2 Reduced acceptor + 2 Oxygen <=> Astaxanthin + 2 Acceptor + 3 H2O (R07573, EC 1.14.99.64). Catalysed by beta-carotene/zeaxanthin 4-ketolase: OXH18_10945.
3-Hydroxyechinenone <=> Phoenicoxanthin. 3-Hydroxyechinenone + 2 Reduced acceptor + 2 Oxygen <=> Phoenicoxanthin + 2 Acceptor + 3 H2O (R07567, EC 1.14.99.63). Catalysed by beta-carotene/zeaxanthin 4-ketolase: OXH18_10945.
Echinenone <=> Canthaxanthin (R12180). Catalysed by beta-carotene ketolase (CrtO type): OXH18_01770.
Zeaxanthin <=> Adonixanthin. Zeaxanthin + 2 Reduced acceptor + 2 Oxygen <=> Adonixanthin + 2 Acceptor + 3 H2O (R07571, EC 1.14.99.64). Catalysed by beta-carotene/zeaxanthin 4-ketolase: OXH18_10945.
Links beta-Cryptoxanthin and 3'-Hydroxyechinenone. beta-Cryptoxanthin + 2 Reduced acceptor + 2 Oxygen <=> 3'-Hydroxyechinenone + 2 Acceptor + 3 H2O (R07564, EC 1.14.99.63). Catalysed by beta-carotene/zeaxanthin 4-ketolase: OXH18_10945.
beta-Cryptoxanthin <=> 3-Hydroxyechinenone. beta-Cryptoxanthin + 2 Reduced acceptor + 2 Oxygen <=> 3-Hydroxyechinenone + 2 Acceptor + 3 H2O (R07565, EC 1.14.99.64). Catalysed by beta-carotene/zeaxanthin 4-ketolase: OXH18_10945.
Penicillin <=> Penicilloic acid. Penicillin + H2O <=> Penicilloic acid (R06363, EC 3.5.2.6). Catalysed by beta-lactamase class A: OXH18_19965.
Fe-coproporphyrin III <=> Coproporphyrin III. Fe-coproporphyrin III + 2 H+ <=> Coproporphyrin III + Fe2+ (R11329, EC 4.99.1.9). Catalysed by protoporphyrin/coproporphyrin ferrochelatase: OXH18_20250, hemH.
Aminofructose 6-phosphate <=> Iminoerythrose 4-phosphate. Aminofructose 6-phosphate + D-Ribose 5-phosphate <=> Iminoerythrose 4-phosphate + Sedoheptulose 7-phosphate (R06590, EC 2.2.1.1). Catalysed by transketolase: tkt.
Cadaverine <=> 5-Aminopentanal. Cadaverine + H2O + Oxygen <=> 5-Aminopentanal + Ammonia + Hydrogen peroxide (R06740, EC 1.4.3.21). Catalysed by primary-amine oxidase: OXH18_24305.
AMP <=> ADP. ATP + AMP <=> 2 ADP (R00127, EC 2.7.4.3). Catalysed by adenylate kinase: OXH18_03580.
IMP <=> 1-(5'-Phosphoribosyl)-5-formamido-4-imidazolecarboxamide. IMP + H2O <=> 1-(5'-Phosphoribosyl)-5-formamido-4-imidazolecarboxamide (R01127, EC 3.5.4.10). Catalysed by phosphoribosylaminoimidazolecarboxamide formyltransferase / IMP cyclohydrolase: purH (OXH18_12860).
IMP <=> Xanthosine 5'-phosphate. IMP + NAD+ + H2O <=> Xanthosine 5'-phosphate + NADH + H+ (R01130, EC 1.1.1.205). Catalysed by IMP dehydrogenase: OXH18_19240.
Xanthosine 5'-phosphate <=> Xanthine. Xanthosine 5'-phosphate + Diphosphate <=> Xanthine + 5-Phospho-alpha-D-ribose 1-diphosphate (R02142, EC 2.4.2.8). Catalysed by hypoxanthine phosphoribosyltransferase: hpt (OXH18_18050).
Xanthosine 5'-phosphate <=> Xanthosine. Xanthosine 5'-phosphate + H2O <=> Xanthosine + Orthophosphate (R02719, EC 3.1.3.5). Catalysed by 5'/3'-nucleotidase: surE (OXH18_00710), surE (OXH18_17780).
L-Asparagine <=> L-Aspartate. L-Asparagine + H2O <=> L-Aspartate + Ammonia (R00485, EC 3.5.1.1). Catalysed by L-asparaginase: OXH18_25100; L-asparaginase / beta-aspartyl-peptidase: OXH18_02135.
Sulfate <=> Adenylyl sulfate. ATP + Sulfate <=> Diphosphate + Adenylyl sulfate (R00529, EC 2.7.7.4). Catalysed by sulfate adenylyltransferase: sat (OXH18_13400).
Ethanol <=> Acetaldehyde. Ethanol + NAD+ <=> Acetaldehyde + NADH + H+ (R00754, EC 1.1.1.1). Catalysed by S-(hydroxymethyl)glutathione dehydrogenase / alcohol dehydrogenase: OXH18_08470; alcohol dehydrogenase, propanol-preferring: OXH18_10440.
5-Phosphoribosylamine <=> 5-Phospho-alpha-D-ribose 1-diphosphate. 5-Phosphoribosylamine + Diphosphate + L-Glutamate <=> L-Glutamine + 5-Phospho-alpha-D-ribose 1-diphosphate + H2O (R01072, EC 2.4.2.14). Catalysed by amidophosphoribosyltransferase: purF (OXH18_21375).
L-Leucine <=> 4-Methyl-2-oxopentanoate. L-Leucine + 2-Oxoglutarate <=> 4-Methyl-2-oxopentanoate + L-Glutamate (R01090, EC 2.6.1.42). Catalysed by branched-chain amino acid aminotransferase: OXH18_19500.
beta-D-Glucose <=> beta-D-Glucose 6-phosphate. ATP + beta-D-Glucose <=> ADP + beta-D-Glucose 6-phosphate (R01600, EC 2.7.1.2). Catalysed by glucokinase: OXH18_19785; glucokinase: OXH18_18785.
beta-D-Glucose <=> beta-D-Glucose 6-phosphate. Polyphosphate + beta-D-Glucose <=> Polyphosphate + beta-D-Glucose 6-phosphate (R02187, EC 2.7.1.63). Catalysed by polyphosphate glucokinase: OXH18_12770.
alpha-D-Glucose <=> alpha-D-Glucose 6-phosphate. ATP + alpha-D-Glucose <=> ADP + alpha-D-Glucose 6-phosphate (R01786, EC 2.7.1.2). Catalysed by glucokinase: OXH18_19785; glucokinase: OXH18_18785.
alpha-D-Glucose <=> alpha-D-Glucose 6-phosphate. Polyphosphate + alpha-D-Glucose <=> Polyphosphate + alpha-D-Glucose 6-phosphate (R02189, EC 2.7.1.63). Catalysed by polyphosphate glucokinase: OXH18_12770.
N-Acetylornithine <=> N-Acetyl-L-glutamate 5-semialdehyde. N-Acetylornithine + 2-Oxoglutarate <=> N-Acetyl-L-glutamate 5-semialdehyde + L-Glutamate (R02283, EC 2.6.1.11). Catalysed by acetylornithine/N-succinyldiaminopimelate aminotransferase: OXH18_04800.
Bilirubin <=> Biliverdin. Bilirubin + NAD+ <=> Biliverdin + NADH + H+ (R02391, EC 1.3.1.24). Catalysed by biliverdin reductase: OXH18_03040.
Bilirubin <=> Biliverdin. Bilirubin + NADP+ <=> Biliverdin + NADPH + H+ (R02393, EC 1.3.1.24). Catalysed by biliverdin reductase: OXH18_03040.
Prunasin <=> Mandelonitrile. Prunasin + H2O <=> Mandelonitrile + D-Glucose (R02558, EC 3.2.1.21). Catalysed by beta-glucosidase: OXH18_14765; beta-glucosidase: OXH18_08630.
Prunasin <=> Amygdalin. Prunasin + D-Glucose <=> Amygdalin + H2O (R02985, EC 3.2.1.21). Catalysed by beta-glucosidase: OXH18_14765; beta-glucosidase: OXH18_08630.
5-Phosphoribosylamine <=> 5'-Phosphoribosylglycinamide. ATP + 5-Phosphoribosylamine + Glycine <=> ADP + Orthophosphate + 5'-Phosphoribosylglycinamide (R04144, EC 6.3.4.13). Catalysed by phosphoribosylamine---glycine ligase: purD (OXH18_09805).
5'-Phosphoribosylglycinamide <=> 5'-Phosphoribosyl-N-formylglycinamide. 10-Formyltetrahydrofolate + 5'-Phosphoribosylglycinamide <=> Tetrahydrofolate + 5'-Phosphoribosyl-N-formylglycinamide (R04325, EC 2.1.2.2). Catalysed by phosphoribosylglycinamide formyltransferase 1: purN (OXH18_14120).
5'-Phosphoribosyl-N-formylglycinamide <=> 2-(Formamido)-N1-(5'-phosphoribosyl)acetamidine. ATP + 5'-Phosphoribosyl-N-formylglycinamide + L-Glutamine + H2O <=> ADP + Orthophosphate + 2-(Formamido)-N1-(5'-phosphoribosyl)acetamidine + L-Glutamate (R04463, EC 6.3.5.3). Catalysed by phosphoribosylformylglycinamidine synthase subunit PurS: purS (OXH18_08480); phosphoribosylformylglycinamidine synthase subunit PurQ / glutaminase: purQ; phosphoribosylformylglycinamidine synthase subunit PurL: purL (OXH18_21380).
2-(Formamido)-N1-(5'-phosphoribosyl)acetamidine <=> Aminoimidazole ribotide. ATP + 2-(Formamido)-N1-(5'-phosphoribosyl)acetamidine <=> ADP + Orthophosphate + Aminoimidazole ribotide (R04208, EC 6.3.3.1). Catalysed by phosphoribosylformylglycinamidine cyclo-ligase: purM (OXH18_01820).
Aminoimidazole ribotide <=> 5-Carboxyamino-1-(5-phospho-D-ribosyl)imidazole. ATP + Aminoimidazole ribotide + HCO3- <=> ADP + Orthophosphate + 5-Carboxyamino-1-(5-phospho-D-ribosyl)imidazole (R07404, EC 6.3.4.18). Catalysed by 5-(carboxyamino)imidazole ribonucleotide synthase: OXH18_21260.
5-Carboxyamino-1-(5-phospho-D-ribosyl)imidazole <=> 1-(5-Phospho-D-ribosyl)-5-amino-4-imidazolecarboxylate (R07405, EC 5.4.99.18). Catalysed by 5-(carboxyamino)imidazole ribonucleotide mutase: purE (OXH18_13405).
1-(5-Phospho-D-ribosyl)-5-amino-4-imidazolecarboxylate <=> 1-(5'-Phosphoribosyl)-5-amino-4-(N-succinocarboxamide)-imidazole. ATP + 1-(5-Phospho-D-ribosyl)-5-amino-4-imidazolecarboxylate + L-Aspartate <=> ADP + Orthophosphate + 1-(5'-Phosphoribosyl)-5-amino-4-(N-succinocarboxamide)-imidazole (R04591, EC 6.3.2.6). Catalysed by phosphoribosylaminoimidazole-succinocarboxamide synthase: OXH18_10080.
1-(5'-Phosphoribosyl)-5-amino-4-(N-succinocarboxamide)-imidazole <=> 1-(5'-Phosphoribosyl)-5-amino-4-imidazolecarboxamide. 1-(5'-Phosphoribosyl)-5-amino-4-(N-succinocarboxamide)-imidazole <=> Fumarate + 1-(5'-Phosphoribosyl)-5-amino-4-imidazolecarboxamide (R04559, EC 4.3.2.2). Catalysed by adenylosuccinate lyase: purB (OXH18_01330).
1-(5'-Phosphoribosyl)-5-amino-4-imidazolecarboxamide <=> 1-(5'-Phosphoribosyl)-5-formamido-4-imidazolecarboxamide. 10-Formyltetrahydrofolate + 1-(5'-Phosphoribosyl)-5-amino-4-imidazolecarboxamide <=> Tetrahydrofolate + 1-(5'-Phosphoribosyl)-5-formamido-4-imidazolecarboxamide (R04560, EC 2.1.2.3). Catalysed by phosphoribosylaminoimidazolecarboxamide formyltransferase / IMP cyclohydrolase: purH.
Chlorophyllide <=> Protochlorophyllide. Chlorophyllide + NADP+ <=> Protochlorophyllide + NADPH + H+ (R03845, EC 1.3.1.33). Catalysed by protochlorophyllide reductase: OXH18_21045.
Chlorophyllide <=> Protochlorophyllide. Chlorophyllide + Oxidized ferredoxin + 2 ADP + 2 Orthophosphate <=> Protochlorophyllide + Reduced ferredoxin + 2 ATP + 2 H2O (R06282, EC 1.3.7.7). Catalysed by light-independent protochlorophyllide reductase subunit L: bchL (OXH18_20345); light-independent protochlorophyllide reductase subunit N: OXH18_20355; light-independent protochlorophyllide reductase subunit B: bchB (OXH18_20310).
Chlorophyllide <=> Chlorophyll a. Chlorophyllide + Phytyl diphosphate <=> Chlorophyll a + Diphosphate (R06284, EC 2.5.1.62). Catalysed by chlorophyll/bacteriochlorophyll a synthase: chlG (OXH18_06735).
Chlorophyllide b <=> Chlorophyll b. Chlorophyllide b + Phytyl diphosphate <=> Chlorophyll b + Diphosphate (R09067, EC 2.5.1.62). Catalysed by chlorophyll/bacteriochlorophyll a synthase: chlG.
Bacteriochlorophyllide a <=> Geranylgeranyl bacteriochlorophyllide a. Geranylgeranyl diphosphate + Bacteriochlorophyllide a <=> Geranylgeranyl bacteriochlorophyllide a + Diphosphate (R11514, EC 2.5.1.133). Catalysed by chlorophyll/bacteriochlorophyll a synthase: chlG.
Divinyl chlorophyllide a <=> Divinylprotochlorophyllide. Divinyl chlorophyllide a + NADP+ <=> Divinylprotochlorophyllide + NADPH + H+ (R06286, EC 1.3.1.33). Catalysed by protochlorophyllide reductase: OXH18_21045.
OA-6129 A <=> OA-6129 B2. OA-6129 A + 2-Oxoglutarate + Oxygen <=> OA-6129 B2 + Succinate + CO2 (R10735, EC 1.14.20.-). Catalysed by 2-oxoglutarate-dependent dioxygenase: OXH18_17685.
Bacteriochlorophyll a <=> Geranylgeranyl bacteriochlorophyllide a. Bacteriochlorophyll a + 3 NADP+ <=> Geranylgeranyl bacteriochlorophyllide a + 3 NADPH + 3 H+ (R11226, EC 1.3.1.111). Catalysed by geranylgeranyl diphosphate/geranylgeranyl-bacteriochlorophyllide a reductase: chlP.
8-Dehydroxythienamycin <=> Thienamycin. 8-Dehydroxythienamycin + 2-Oxoglutarate + Oxygen <=> Thienamycin + Succinate + CO2 (R13553, EC 1.14.20.-). Catalysed by 2-oxoglutarate-dependent dioxygenase: OXH18_17685.
D-Fructose <=> D-Fructose 6-phosphate. ATP + D-Fructose <=> ADP + D-Fructose 6-phosphate (R00760, EC 2.7.1.4). Catalysed by fructokinase: OXH18_01995.
Sucrose 6'-phosphate <=> Sucrose. Sucrose 6'-phosphate + H2O <=> Sucrose + Orthophosphate (R00805, EC 3.1.3.24). Catalysed by sucrose-6-phosphatase: OXH18_17335.
Sucrose <=> D-Fructose. Sucrose + H2O <=> D-Fructose + D-Glucose (R00801, EC 3.2.1.20). Catalysed by alpha-glucosidase: OXH18_17160.
Links UDP-glucose and UDP-6-sulfoquinovose. UDP-glucose + Sulfite <=> UDP-6-sulfoquinovose + H2O (R05775, EC 3.13.1.1). Catalysed by UDP-sulfoquinovose synthase: OXH18_07660.
Prephytoene diphosphate <=> all-trans-Phytoene + Diphosphate (R07270, EC 2.5.1.32). Catalysed by 15-cis-phytoene synthase: OXH18_00850.
Enzyme N6-(dihydrolipoyl)lysine + NAD+ <=> Enzyme N6-(lipoyl)lysine + NADH + H+ (R07618, EC 1.8.1.4). Catalysed by dihydrolipoyl dehydrogenase: lpdA.

[Other genes on the map]
plsX (OXH18_08335): phosphate acyltransferase PlsX [K03621; EC 2.3.1.274]

The pathway described above: Biosynthesis of secondary metabolites - Thermocoleostomius sinensis
KEGG pathway tsin01110

[Modules complete in this genome]
Lysine biosynthesis, DAP aminotransferase pathway, aspartate => lysine (M00527)
Tocopherol/tocotorienol biosynthesis, homogentisate + phytyl/geranylgeranyl-PP => tocopherol/tocotorienol (M00112)
Valine/isoleucine biosynthesis, pyruvate => valine / 2-oxobutanoate => isoleucine (M00019)
Cysteine biosynthesis, serine => cysteine (M00021)
Tryptophan biosynthesis, chorismate => tryptophan (M00023)
C10-C20 isoprenoid biosynthesis, bacteria (M00364)
Threonine biosynthesis, aspartate => homoserine => threonine (M00018)
Heme biosynthesis, plants and bacteria, glutamate => heme (M00121)
C5 isoprenoid biosynthesis, non-mevalonate pathway (M00096)
Lycopene biosynthesis, geranylgeranyl-PP => lycopene (M00097)
Trehalose biosynthesis, D-glucose-1P => trehalose (M00565)
Leucine biosynthesis, 2-oxoisovalerate => 2-oxoisocaproate (M00432)
dTDP-L-Rha biosynthesis, Glc-1P => dTDP-L-Rha (M00793)
Ornithine-ammonia cycle (M00978)
Zeaxanthin biosynthesis, lycopene => beta-carotene => zeaxanthin (M01045)

[Related pathways]
Glycolysis / Gluconeogenesis; Citrate cycle (TCA cycle); Pentose phosphate pathway; Ascorbate and aldarate metabolism; Ubiquinone and other terpenoid-quinone biosynthesis; Arginine biosynthesis; Purine metabolism; Alanine, aspartate and glutamate metabolism; Glycine, serine and threonine metabolism; Monobactam biosynthesis; Cysteine and methionine metabolism; Valine, leucine and isoleucine degradation; Valine, leucine and isoleucine biosynthesis; Lysine biosynthesis; Penicillin and cephalosporin biosynthesis; Carbapenem biosynthesis; Histidine metabolism; Tryptophan metabolism; Phenylalanine, tyrosine and tryptophan biosynthesis; Novobiocin biosynthesis; Cyanoamino acid metabolism; Starch and sucrose metabolism; Streptomycin biosynthesis; Polyketide sugar unit biosynthesis; Acarbose and validamycin biosynthesis; Glycerophospholipid metabolism; alpha-Linolenic acid metabolism; Glyoxylate and dicarboxylate metabolism; Butanoate metabolism; Riboflavin metabolism; Pantothenate and CoA biosynthesis; Porphyrin metabolism; Terpenoid backbone biosynthesis; Carotenoid biosynthesis; Biosynthesis of various plant secondary metabolites
